Pathway: Pentose phosphate pathway - Alteromonas mediterranea U7
KEGG pathway amae00030
Organism: Alteromonas mediterranea U7 (Prokaryotes > Bacteria > other Gammaproteobacteria > Alteromonas)
Projected from a reference pathway through KEGG orthologs, so not all of it need apply to this organism.
Class: Metabolism > Carbohydrate metabolism

Pentose phosphate pathway (Pentose phosphate cycle) (module M00004, complete in this genome)
(1) beta-D-Glucose 6-phosphate => D-Glucono-1,5-lactone 6-phosphate. beta-D-Glucose 6-phosphate + NADP+ <=> D-Glucono-1,5-lactone 6-phosphate + NADPH + H+ (R02736, EC 1.1.1.363, 1.1.1.49). Catalysed by glucose-6-phosphate 1-dehydrogenase: I876_11865. Alternatively: beta-D-Glucose 6-phosphate + NAD+ <=> D-Glucono-1,5-lactone 6-phosphate + NADH + H+ (R10907, EC 1.1.1.363). Catalysed by glucose-6-phosphate 1-dehydrogenase: I876_11865.
(2) D-Glucono-1,5-lactone 6-phosphate => 6-Phospho-D-gluconate. D-Glucono-1,5-lactone 6-phosphate + H2O <=> 6-Phospho-D-gluconate (R02035, EC 3.1.1.31). Catalysed by 6-phosphogluconolactonase: I876_11860.
(3) 6-Phospho-D-gluconate => D-Ribulose 5-phosphate. 6-Phospho-D-gluconate + NADP+ <=> D-Ribulose 5-phosphate + CO2 + NADPH + H+ (R01528, EC 1.1.1.44). Catalysed by 6-phosphogluconate dehydrogenase: I876_11815. Alternatively: 6-Phospho-D-gluconate + NAD+ <=> D-Ribulose 5-phosphate + CO2 + NADH + H+ (R10221, EC 1.1.1.343). Catalysed by 6-phosphogluconate dehydrogenase: I876_11815.
(4) D-Ribulose 5-phosphate <=> D-Xylulose 5-phosphate (R01529, EC 5.1.3.1). Catalysed by ribulose-phosphate 3-epimerase: I876_02420.
(5) From the product of step 3: D-Ribulose 5-phosphate <=> D-Ribose 5-phosphate. D-Ribose 5-phosphate <=> D-Ribulose 5-phosphate (R01056, EC 5.3.1.6). Catalysed by ribose 5-phosphate isomerase A: I876_14520.
(6) D-Ribose 5-phosphate + D-Xylulose 5-phosphate <=> Sedoheptulose 7-phosphate + D-Glyceraldehyde 3-phosphate. Sedoheptulose 7-phosphate + D-Glyceraldehyde 3-phosphate <=> D-Ribose 5-phosphate + D-Xylulose 5-phosphate (R01641, EC 2.2.1.1). Catalysed by transketolase: I876_04170.
(7) Sedoheptulose 7-phosphate + D-Glyceraldehyde 3-phosphate <=> D-Erythrose 4-phosphate + D-Fructose 6-phosphate (R08575, EC 2.2.1.2). Catalysed by transaldolase: I876_14985.
(8) D-Erythrose 4-phosphate + D-Xylulose 5-phosphate <=> D-Fructose 6-phosphate + D-Glyceraldehyde 3-phosphate. D-Fructose 6-phosphate + D-Glyceraldehyde 3-phosphate <=> D-Erythrose 4-phosphate + D-Xylulose 5-phosphate (R01067, EC 2.2.1.1). Catalysed by transketolase: I876_04170.
(9) D-Fructose 6-phosphate <=> alpha-D-Glucose 6-phosphate. alpha-D-Glucose 6-phosphate <=> D-Fructose 6-phosphate (R13199, EC 5.3.1.9). Catalysed by glucose-6-phosphate isomerase: pgi (I876_14990).
(10) alpha-D-Glucose 6-phosphate <=> beta-D-Glucose 6-phosphate (R02739, EC 5.3.1.9). Catalysed by glucose-6-phosphate isomerase: pgi.

Entner-Doudoroff pathway, glucose-6P => glyceraldehyde-3P + pyruvate (module M00008, complete in this genome)
(1) beta-D-Glucose 6-phosphate => D-Glucono-1,5-lactone 6-phosphate. Reaction R02736 (I876_11865), as in step 1 of module M00004.
(2) D-Glucono-1,5-lactone 6-phosphate => 6-Phospho-D-gluconate. Reaction R02035 (I876_11860), as in step 2 of module M00004.
(3) 6-Phospho-D-gluconate => 2-Dehydro-3-deoxy-6-phospho-D-gluconate. 6-Phospho-D-gluconate <=> 2-Dehydro-3-deoxy-6-phospho-D-gluconate + H2O (R02036, EC 4.2.1.12). Catalysed by phosphogluconate dehydratase: I876_11855.
(4) 2-Dehydro-3-deoxy-6-phospho-D-gluconate <=> D-Glyceraldehyde 3-phosphate + Pyruvate (R05605, EC 4.1.2.14). Catalysed by 2-dehydro-3-deoxyphosphogluconate aldolase / (4S)-4-hydroxy-2-oxoglutarate aldolase: I876_12000, I876_11845, I876_16125.

Further reactions
  D-Fructose 6-phosphate => D-Fructose 1,6-bisphosphate. ATP + D-Fructose 6-phosphate <=> ADP + D-Fructose 1,6-bisphosphate (R00756, EC 2.7.1.11). Catalysed by 6-phosphofructokinase 1: I876_09730.
  D-Fructose 1,6-bisphosphate <=> D-Glyceraldehyde 3-phosphate. D-Fructose 1,6-bisphosphate <=> Glycerone phosphate + D-Glyceraldehyde 3-phosphate (R01068, EC 4.1.2.13). Catalysed by fructose-bisphosphate aldolase, class I: I876_04185.
  D-Ribose 5-phosphate <=> 5-Phospho-alpha-D-ribose 1-diphosphate. ATP + D-Ribose 5-phosphate <=> AMP + 5-Phospho-alpha-D-ribose 1-diphosphate (R01049, EC 2.7.6.1). Catalysed by ribose-phosphate pyrophosphokinase: I876_07225.
  2-Dehydro-3-deoxy-D-gluconate => 2-Dehydro-3-deoxy-6-phospho-D-gluconate. ATP + 2-Dehydro-3-deoxy-D-gluconate <=> ADP + 2-Dehydro-3-deoxy-6-phospho-D-gluconate (R01541, EC 2.7.1.45). Catalysed by 2-dehydro-3-deoxygluconokinase: I876_16130, I876_12005.
  D-Fructose 1,6-bisphosphate => D-Fructose 6-phosphate. D-Fructose 1,6-bisphosphate + H2O <=> D-Fructose 6-phosphate + Orthophosphate (R00762, EC 3.1.3.11). Catalysed by fructose-1,6-bisphosphatase I: I876_00960.
  alpha-D-Glucose 6-phosphate <=> beta-D-Fructose 6-phosphate (R02740, EC 5.3.1.9). Catalysed by glucose-6-phosphate isomerase: pgi.
  D-Glycerate => 2-Phospho-D-glycerate. D-Glycerate + ATP <=> 2-Phospho-D-glycerate + ADP (R08572, EC 2.7.1.165). Catalysed by glycerate 2-kinase: I876_15250.
  alpha-D-Ribose 1-phosphate <=> D-Ribose 5-phosphate (R01057, EC 5.4.2.2). Catalysed by phosphoglucomutase: I876_07340.

Modules complete in this genome
  Glucuronate degradation, glucuronate => pyruvate + glyceraldehyde-3P (M00061)
  Pentose phosphate pathway (Pentose phosphate cycle) (M00004)
  PRPP biosynthesis, ribose-5P => PRPP (M00005)
  Pentose phosphate pathway, oxidative phase, glucose-6P => ribulose-5P (M00006)
  Pentose phosphate pathway, non-oxidative phase, fructose-6P => ribose-5P (M00007)
  Entner-Doudoroff pathway, glucose-6P => glyceraldehyde-3P + pyruvate (M00008)
